One subsystem of EMBL GEMs Blautia obeum 2789STDY5608838, a genome-scale metabolic model of Blautia obeum 2789STDY5608838: 4 reactions and 8 genes.
The model file names no subsystems; reactions are grouped by the subsystem or pathway that their identifiers have in BiGG, VMH, KEGG or MetaCyc, so a group may be only a fragment of its pathway.

1. Acetyl-CoA carboxylase, EC 6.4.1.2
   Acetyl-CoA + ATP + Bicarbonate => ADP + H+ + Malonyl-CoA + Phosphate  (cytosol)
   Genes: (WP_008707547.1 and WP_022380575.1 and WP_022381150.1) or (WP_022381150.1 and WP_022381151.1 and WP_022381152.1)

2. Malonyl-CoA-ACP transacylase, EC 2.3.1.86
   Acyl carrier protein + Malonyl-CoA <=> CoA + Malonyl-[acyl-carrier protein]  (cytosol)
   Genes: WP_020993747.1 and WP_022381155.1

3. Beta-ketoacyl-ACP synthase, EC 2.3.1.86
   Acetyl-ACP + H+ + Malonyl-[acyl-carrier protein] => Acyl carrier protein + Acetoacetyl-ACP + CO2  (cytosol)
   Genes: WP_026649079.1

4. Acetyl-CoA ACP transacylase, EC 2.3.1.86
   Acyl carrier protein + Acetyl-CoA <=> Acetyl-ACP + CoA  (cytosol)

Subsystem: Membrane Lipid Metabolism